m9-EX_T4hcinnm_e:4.04Context_Model (extrevaro/e-merlin): Oxidative Phosphorylation
Organism: Pseudomonas putida KT2440
15 reactions and 62 genes.
The model file names no subsystems; reactions are grouped by the subsystem or pathway that their identifiers have in BiGG, VMH, KEGG or MetaCyc, so a group may be only a fragment of its pathway.

1. Cytochrome oxidase bo3 (ubiquinol-8: 4 protons) (periplasm)
   4 H+ [cytosol] + 0.5 O2 [cytosol] + Ubiquinol-8 [cytosol] => H2O [cytosol] + 4 H+ [periplasm] + Ubiquinone-8 [cytosol]
   Genes: PP_0812 and PP_0813 and PP_0814 and PP_0815

2. Glucose dehydrogenase (ubiquinone-8 as acceptor) (periplasm)
   D-Glucose [periplasm] + H2O [periplasm] + Ubiquinone-8 [cytosol] => D-Gluconate [periplasm] + H+ [periplasm] + Ubiquinol-8 [cytosol]
   Genes: PP_1444

3. D-lactate dehydrogenase
   D-Lactate + Ubiquinone-8 => Pyruvate + Ubiquinol-8  (cytosol)
   Genes: PP_4737 or (PP_3745 and PP_3746 and PP_3747)

4. NADH dehydrogenase (ubiquinone-8 & 3 protons) (periplasm), EC 1.6.5.3
   4 H+ [cytosol] + NADH [cytosol] + Ubiquinone-8 [cytosol] => 3 H+ [periplasm] + NAD+ [cytosol] + Ubiquinol-8 [cytosol]
   Genes: PP_4119 and PP_4120 and PP_4121 and PP_4122 and PP_4123 and PP_4124 and PP_4125 and PP_4126 and PP_4127 and PP_4128 and PP_4129 and PP_4130 and PP_4131

5. NADH dehydrogenase (ubiquinone-8 )
   H+ + NADH + Ubiquinone-8 => NAD+ + Ubiquinol-8  (cytosol)
   Genes: PP_0626 or PP_3720

6. NADPH Quinone Reductase (Ubiquinone-8)
   H+ + NADPH + Ubiquinone-8 => NADP+ + Ubiquinol-8  (cytosol)
   Genes: PP_0072 or PP_3606 or PP_3720

7. Polyphosphate kinase
   ATP C10H12N5O13P3 + Diphosphate <=> ADP C10H12N5O10P2 + Inorganic triphosphate  (cytosol)
   Genes: PP_5217

8. Polyphosphate kinase
   ATP C10H12N5O13P3 + Phosphate <=> ADP C10H12N5O10P2 + Diphosphate  (cytosol)
   Genes: PP_5217

9. Succinate dehyrdogenase
   FADH2 + Ubiquinone-8 <=> FAD + Ubiquinol-8  (cytosol)
   Genes: PP_4201 and PP_4202 and PP_4203

10. Succinate dehydrogenase (irreversible)
   Ubiquinone-8 + Succinate => Fumarate + Ubiquinol-8  (cytosol)
   Genes: PP_4190 and PP_4191 and PP_4192 and PP_4193

11. Thioredoxin reductase (NADPH), EC 1.6.4.5, 1.8.1.9
   H+ + NADPH + Oxidized thioredoxin => NADP+ + Reduced thioredoxin  (cytosol)
   Genes: PP_0510 or (PP_0786 and PP_5069) or (PP_0786 and PP_5215)

12. ATP synthase (four protons for one ATP) (periplasm), EC 3.6.3.14
   ADP C10H12N5O10P2 [cytosol] + 4 H+ [periplasm] + Phosphate [cytosol] <=> ATP C10H12N5O13P3 [cytosol] + H2O [cytosol] + 3 H+ [cytosol]
   Genes: PP_5412 and PP_5413 and PP_5414 and PP_5415 and PP_5416 and PP_5417 and PP_5418 and PP_5419 and PP_5420

13. Ubiquinol   cytochrome c reductase
   2 Ferricytochrome c C42H52FeN8O6S2 [cytosol] + 2 H+ [cytosol] + Ubiquinol-8 [cytosol] => 2 Ferrocytochrome c C42H53FeN8O6S2 [cytosol] + 2 H+ [periplasm] + Ubiquinone-8 [cytosol]
   Genes: PP_1317 and PP_1318 and PP_1319

14. Cytochrome c oxidase aa3  2 protons1 electron    periplasm
   2 Ferrocytochrome c C42H53FeN8O6S2 [cytosol] + 2 H+ [cytosol] + 0.5 O2 [cytosol] => 2 Ferricytochrome c C42H52FeN8O6S2 [cytosol] + H2O [cytosol] + 2 H+ [periplasm]
   Genes: PP_0103 and PP_0104 and PP_0105 and PP_0106

15. Cytochrome c oxidase bb3  05 protons1 electron    periplasm
   2 Ferrocytochrome c C42H53FeN8O6S2 [cytosol] + H+ [cytosol] + 0.5 O2 [cytosol] => 2 Ferricytochrome c C42H52FeN8O6S2 [cytosol] + H2O [cytosol] + H+ [periplasm]
   Genes: (PP_4250 and PP_4251 and PP_4252 and PP_4253) or (PP_4255 and PP_4256 and PP_4257 and PP_4258)